Biosynthesis of nucleotide sugars - Brevibacillus sp. WF146
KEGG pathway brew01250
Organism: Brevibacillus sp. WF146 (Prokaryotes > Bacteria > Bacilli > Brevibacillus)
Projected from a reference pathway through KEGG orthologs, so not all of it need apply to this organism.
Only part of this genome's gene assignments is listed here.
Class: Pathway map

[UDP-GlcNAc biosynthesis, prokaryotes, Fru-6P => UDP-GlcNAc (module M00909, complete in this genome)]
Step 1: D-Fructose 6-phosphate => D-Glucosamine 6-phosphate. Reaction R00768.
Step 2: D-Glucosamine 6-phosphate => alpha-D-Glucosamine 1-phosphate. Reaction R02060.
Step 3: alpha-D-Glucosamine 1-phosphate => N-Acetyl-alpha-D-glucosamine 1-phosphate. Acetyl-CoA + alpha-D-Glucosamine 1-phosphate <=> CoA + N-Acetyl-alpha-D-glucosamine 1-phosphate (R05332, EC 2.3.1.157). Catalysed by bifunctional UDP-N-acetylglucosamine pyrophosphorylase / glucosamine-1-phosphate N-acetyltransferase: glmU (A6764_00985).
Step 4: N-Acetyl-alpha-D-glucosamine 1-phosphate => UDP-N-acetyl-alpha-D-glucosamine. UTP + N-Acetyl-alpha-D-glucosamine 1-phosphate <=> Diphosphate + UDP-N-acetyl-alpha-D-glucosamine (R00416, EC 2.7.7.23). Catalysed by bifunctional UDP-N-acetylglucosamine pyrophosphorylase / glucosamine-1-phosphate N-acetyltransferase: glmU.

[Further reactions]
* UDP-glucose <=> UDP-alpha-D-galactose (R00291, EC 5.1.3.2). Catalysed by UDP-glucose 4-epimerase: galE (A6764_05370).

[Modules complete in this genome]
* UDP-GlcNAc biosynthesis, prokaryotes, Fru-6P => UDP-GlcNAc (M00909)
* UDP-MurNAc biosynthesis, Fru-6P => UDP-MurNAc (M00995)
